A KEGG organism pathway
Organism: Erythranthe guttata (spotted monkey flower) (Eukaryotes > Plants > Eudicots > Lopseed family) (part 8 of 13)
Genes are placed on KEGG's reference pathway by orthology. The organism may not use every step.

Further reactions:
* 1D-myo-Inositol 1,3,4,5-tetrakisphosphate <=> 1D-myo-Inositol 1,3,4-trisphosphate. 1D-myo-Inositol 1,3,4,5-tetrakisphosphate + H2O <=> 1D-myo-Inositol 1,3,4-trisphosphate + Orthophosphate (R03430, EC 3.1.3.56). Catalysed by type I inositol polyphosphate 5-phosphatase IP5P1/2: IP5PII (105976608).
* 1D-myo-Inositol 1,3,4-trisphosphate <=> D-myo-Inositol 3,4-bisphosphate. 1D-myo-Inositol 1,3,4-trisphosphate + H2O <=> D-myo-Inositol 3,4-bisphosphate + Orthophosphate (R03427, EC 3.1.3.57). Catalysed by 3'(2'), 5'-bisphosphate nucleotidase / inositol polyphosphate 1-phosphatase: 105973236.
* 1D-myo-Inositol 3-phosphate <=> myo-Inositol. 1D-myo-Inositol 3-phosphate + H2O <=> myo-Inositol + Orthophosphate (R01187, EC 3.1.3.25). Catalysed by myo-inositol-1(or 4)-monophosphatase: IMPL1 (105950916); inositol-phosphate phosphatase / L-galactose 1-phosphate phosphatase: 105962202, 105973481; inositol-phosphate phosphatase / L-galactose 1-phosphate phosphatase / histidinol-phosphatase: IMPL2.
* L-Arginine <=> Agmatine. L-Arginine <=> Agmatine + CO2 (R00566, EC 4.1.1.19). Catalysed by arginine decarboxylase: 105954601, 105957707.
* N4-Acetylaminobutanal <=> 4-Acetamidobutanoate. N4-Acetylaminobutanal + NAD+ + H2O <=> 4-Acetamidobutanoate + NADH + H+ (R05050, EC 1.2.1.3). Catalysed by aldehyde dehydrogenase (NAD+): 105952211, 105964154, 105964845, ALDH3F1, ALDH3H1, 105974327, 105974754; aldehyde dehydrogenase family 7 member A1: 105955918, 105975985.
* 5-Hydroxy-L-tryptophan <=> Serotonin. 5-Hydroxy-L-tryptophan <=> Serotonin + CO2 (R02701, EC 4.1.1.28). Catalysed by aromatic-L-amino-acid/L-tryptophan decarboxylase: 105948748, 105948776, AAS.
* 3,4-Dihydroxy-L-phenylalanine <=> Dopamine. 3,4-Dihydroxy-L-phenylalanine <=> Dopamine + CO2 (R02080, EC 4.1.1.28). Catalysed by aromatic-L-amino-acid/L-tryptophan decarboxylase: 105948748, 105948776, AAS.
* Adenylyl sulfate <=> 3'-Phosphoadenylyl sulfate. ATP + Adenylyl sulfate <=> ADP + 3'-Phosphoadenylyl sulfate (R00509, EC 2.7.1.25). Catalysed by adenylylsulfate kinase: 105966629, APK3 (105976689); 3'-phosphoadenosine 5'-phosphosulfate synthase: APS1, 105970920.
* [Lipoyl-carrier protein E2]-N6-octanoyl-L-lysine <=> Enzyme N6-(dihydrolipoyl)lysine. [Lipoyl-carrier protein E2]-N6-octanoyl-L-lysine + [Fe-S] cluster scaffold protein carrying a [4Fe-4S]2+ cluster + 2 S-Adenosyl-L-methionine + 2 Reduced [2Fe-2S] ferredoxin + 8 H+ <=> Enzyme N6-(dihydrolipoyl)lysine + [Fe-S] cluster scaffold protein + 2 Hydrogen sulfide + 4 Fe2+ + 2 L-Methionine + 2 5'-Deoxyadenosine + 2 Oxidized [2Fe-2S] ferredoxin (R12423, EC 2.8.1.8). Catalysed by lipoyl synthase: 105966128, 105970602.
* 2,5-Dioxopentanoate <=> 2-Oxoglutarate. 2,5-Dioxopentanoate + NADP+ + H2O <=> 2-Oxoglutarate + NADPH + H+ (R00264, EC 1.2.1.3). Catalysed by aldehyde dehydrogenase (NAD+): 105952211, 105964154, 105964845, ALDH3F1, ALDH3H1, 105974327, 105974754.
* GMP <=> Guanosine. GMP + H2O <=> Guanosine + Orthophosphate (R01227, EC 3.1.3.5). Catalysed by 5'/3'-nucleotidase: 105961815, 105975433.
* Canthaxanthin <=> Phoenicoxanthin. Canthaxanthin + 2 Reduced ferredoxin + H+ + Oxygen <=> Phoenicoxanthin + 2 Oxidized ferredoxin + H2O (R07568, EC 1.14.15.24). Catalysed by beta-carotene 3-hydroxylase: 105971900, 105977848.
* Phoenicoxanthin <=> Astaxanthin. Phoenicoxanthin + 2 Reduced ferredoxin + H+ + Oxygen <=> Astaxanthin + 2 Oxidized ferredoxin + H2O (R07572, EC 1.14.15.24). Catalysed by beta-carotene 3-hydroxylase: 105971900, 105977848.
* L-Arogenate <=> L-Tyrosine. L-Arogenate + NADP+ <=> L-Tyrosine + CO2 + NADPH + H+ (R00733, EC 1.3.1.78). Catalysed by arogenate dehydrogenase (NADP+), plant: 105960662, 105977769.
* alpha-D-Glucose 6-phosphate <=> D-Glucose 1-phosphate. D-Glucose 1-phosphate <=> alpha-D-Glucose 6-phosphate (R00959, EC 5.4.2.2). Catalysed by phosphoglucomutase: 105966110, PGM.
* Phosphatidyl-N-methylethanolamine <=> Phosphatidyl-N-dimethylethanolamine. S-Adenosyl-L-methionine + Phosphatidyl-N-methylethanolamine <=> S-Adenosyl-L-homocysteine + Phosphatidyl-N-dimethylethanolamine (R03424, EC 2.1.1.71). Catalysed by phosphatidyl-N-methylethanolamine N-methyltransferase: PLMT (105972257).
* Phosphatidyl-N-dimethylethanolamine <=> Phosphatidylcholine. S-Adenosyl-L-methionine + Phosphatidyl-N-dimethylethanolamine <=> S-Adenosyl-L-homocysteine + Phosphatidylcholine (R01320, EC 2.1.1.71). Catalysed by phosphatidyl-N-methylethanolamine N-methyltransferase: PLMT.
* L-Glutamate 5-semialdehyde <=> L-Glutamate. L-Glutamate 5-semialdehyde + NADP+ + H2O <=> L-Glutamate + NADPH + H+ (R13148, EC 1.2.1.88). Catalysed by 1-pyrroline-5-carboxylate dehydrogenase: ALDH12A1 (105951978).
* N-Acetyl-D-glucosamine <=> N-Acetyl-D-glucosamine 6-phosphate. ATP + N-Acetyl-D-glucosamine <=> ADP + N-Acetyl-D-glucosamine 6-phosphate (R01201, EC 2.7.1.59). Catalysed by N-acetylglucosamine kinase: 105948896.
* D-Mannose <=> D-Mannose 6-phosphate. ATP + D-Mannose <=> ADP + D-Mannose 6-phosphate (R01326, EC 2.7.1.1). Catalysed by hexokinase: 105948587, 105969292, HKL3, 105975869, HKL1.
* Lactosylceramide <=> Globotriaosylceramide. UDP-D-galactose + Lactosylceramide <=> UDP + Globotriaosylceramide (R05960, EC 2.4.1.228). Catalysed by lactosylceramide 4-alpha-galactosyltransferase: 105951483, 105953069, 105969062, 105970164.
* UDP-glucuronate <=> UDP-D-galacturonate (R01385, EC 5.1.3.6). Catalysed by UDP-glucuronate 4-epimerase: 105958377, GAE1 (105961398), 105963978, GAE6 (105964682), 105965582, GAE5 (105965689), 105971685.
* Hexadecanoic acid <=> Palmitoyl-CoA. ATP + Hexadecanoic acid + CoA <=> AMP + Palmitoyl-CoA + Diphosphate (R01280, EC 6.2.1.3). Catalysed by long-chain-fatty-acid---CoA ligase: LACS8 (105951288), 105955264, LACS2 (105957604), 105960790, 105963897, 105964534, 105972188, LACS4 (105973764), LACS9 (105974381).
* Ubiquinone + NADH + H+ => Ubiquinol + NAD+. Ubiquinone + NADH + H+ + 4 H+ <=> Ubiquinol + NAD+ + 4 H+ (R11945, EC 7.1.1.2). Catalysed by NADH dehydrogenase (ubiquinone) Fe-S protein 1: 105958790, EMB1467 (105965105); NADH dehydrogenase (ubiquinone) Fe-S protein 7: 105977124; NADH dehydrogenase (ubiquinone) Fe-S protein 8: 105952059; NADH dehydrogenase (ubiquinone) flavoprotein 1: CI51 (105952651); NADH dehydrogenase (ubiquinone) flavoprotein 2: 105952634; NAD(P)H-quinone oxidoreductase subunit 2: 105951192.
* Ubiquinone + Succinate <=> Ubiquinol + Fumarate (R13223, EC 1.3.5.1). Catalysed by succinate dehydrogenase (ubiquinone) flavoprotein subunit: SDH1-1; succinate dehydrogenase (ubiquinone) iron-sulfur subunit: 105961026, SDH2-1, SDH2-3.
* D-Ribose 5-phosphate <=> 5-Phospho-alpha-D-ribose 1-diphosphate. ATP + D-Ribose 5-phosphate <=> AMP + 5-Phospho-alpha-D-ribose 1-diphosphate (R01049, EC 2.7.6.1). Catalysed by ribose-phosphate pyrophosphokinase: 105954790, 105976628.
* (Glc)3 (GlcNAc)2 (Man)9 (PP-Dol)1 + Protein asparagine <=> Dolichyl diphosphate + (Glc)3 (GlcNAc)2 (Man)9 (Asn)1. Protein asparagine + G00008 <=> Dolichyl diphosphate + G00009 (R05976, EC 2.4.99.18). Catalysed by dolichyl-diphosphooligosaccharide---protein glycosyltransferase subunit 4: 105957916; dolichyl-diphosphooligosaccharide---protein glycosyltransferase: STT3B (105950444), STT3A (105965484); dolichyl-diphosphooligosaccharide---protein glycosyltransferase subunit 1 (ribophorin I): 105953647, 105955702; dolichyl-diphosphooligosaccharide---protein glycosyltransferase subunit 2 (ribophorin II): HAP6 (105952153); dolichyl-diphosphooligosaccharide---protein glycosyltransferase subunit DAD1/OST2: 105950942, 105964502; dolichyl-diphosphooligosaccharide---protein glycosyltransferase subunit DDOST/WBP1: DGL1 (105974455).
* ADP + Orthophosphate <=> ATP + H2O. ATP + H2O <=> ADP + Orthophosphate (R00086, EC 3.6.1.15, 3.6.1.5). Catalysed by apyrase: 105967630; nucleoside-triphosphatase: 105949257; apyrase: 105954018, 105958239.
* Plastoquinol + Oxidized plastocyanin => Plastoquinone + Reduced plastocyanin. Plastoquinol + 2 Oxidized plastocyanin + 2 H+ <=> Plastoquinone + 2 Reduced plastocyanin + 4 H+ (R03817, EC 7.1.1.6). Catalysed by cytochrome b6-f complex iron-sulfur subunit: PETC (105972065).
* D-Ribose 5-phosphate + D-Glyceraldehyde 3-phosphate + L-Glutamine <=> Pyridoxal phosphate. D-Ribose 5-phosphate + D-Glyceraldehyde 3-phosphate + L-Glutamine <=> Pyridoxal phosphate + L-Glutamate + 3 H2O + Orthophosphate (R10089, EC 4.3.3.6). Catalysed by pyridoxal 5'-phosphate synthase pdxS subunit: 105959706, PDX1.2 (105972408); pyridoxal 5'-phosphate synthase pdxT subunit: PDX2 (105949208), 105949211.
* L-Lysine <=> N6-(L-1,3-Dicarboxypropyl)-L-lysine. N6-(L-1,3-Dicarboxypropyl)-L-lysine + NADP+ + H2O <=> L-Lysine + 2-Oxoglutarate + NADPH + H+ (R00716, EC 1.5.1.8). Catalysed by alpha-aminoadipic semialdehyde synthase: 105970939.
* N6-(L-1,3-Dicarboxypropyl)-L-lysine <=> L-2-Aminoadipate 6-semialdehyde. N6-(L-1,3-Dicarboxypropyl)-L-lysine + NAD+ + H2O <=> L-Glutamate + L-2-Aminoadipate 6-semialdehyde + NADH + H+ (R02313, EC 1.5.1.9). Catalysed by alpha-aminoadipic semialdehyde synthase: 105970939.
* L-2-Aminoadipate 6-semialdehyde <=> L-2-Aminoadipate. L-2-Aminoadipate 6-semialdehyde + NAD+ + H2O <=> L-2-Aminoadipate + NADH + H+ (R03102, EC 1.2.1.31). Catalysed by aldehyde dehydrogenase family 7 member A1: 105955918, 105975985.
* L-2-Aminoadipate 6-semialdehyde <=> L-2-Aminoadipate. L-2-Aminoadipate 6-semialdehyde + NADP+ + H2O <=> L-2-Aminoadipate + NADPH + H+ (R03103, EC 1.2.1.31). Catalysed by aldehyde dehydrogenase family 7 member A1: 105955918, 105975985.
* 2-Oxoadipate <=> Glutaryl-CoA. 2-Oxoadipate + CoA + NAD+ <=> Glutaryl-CoA + CO2 + NADH + H+ (R01933, EC 1.2.1.-). Catalysed by dihydrolipoyl dehydrogenase: 105949063, 105954684, 105960526, 105962785, 105962813; 2-oxoglutarate dehydrogenase E2 component (dihydrolipoamide succinyltransferase): 105949201, 105949981.
* Malonyl-[acyl-carrier protein] + Hexadecanoyl-[acp] <=> 3-Oxostearoyl-[acp]. Hexadecanoyl-[acp] + Malonyl-[acyl-carrier protein] <=> 3-Oxostearoyl-[acp] + Acyl-carrier protein + CO2 (R07762, EC 2.3.1.179). Catalysed by 3-oxoacyl-[acyl-carrier-protein] synthase II: KASI, 105955397, 105968014, 105970259, 105970977, 105973614.
* 3-Oxostearoyl-[acp] <=> (3R)-3-Hydroxyoctadecanoyl-[acyl-carrier protein]. 3-Oxostearoyl-[acp] + NADPH + H+ <=> (3R)-3-Hydroxyoctadecanoyl-[acyl-carrier protein] + NADP+ (R07763, EC 1.1.1.100). Catalysed by 3-oxoacyl-[acyl-carrier protein] reductase: 105970961, 105976605.
* (3R)-3-Hydroxyoctadecanoyl-[acyl-carrier protein] <=> (2E)-Octadecenoyl-[acp]. (3R)-3-Hydroxyoctadecanoyl-[acyl-carrier protein] <=> (2E)-Octadecenoyl-[acp] + H2O (R07764, EC 2.3.1.-, 4.2.1.-). Catalysed by 3-hydroxyacyl-[acyl-carrier-protein] dehydratase: 105949589.
* (2E)-Octadecenoyl-[acp] <=> Octadecanoyl-[acyl-carrier protein]. (2E)-Octadecenoyl-[acp] + NADH + H+ <=> Octadecanoyl-[acyl-carrier protein] + NAD+ (R07765, EC 1.3.1.9). Catalysed by enoyl-[acyl-carrier protein] reductase I: MOD1, 105976719.
* Octadecanoyl-[acyl-carrier protein] <=> Octadecanoic acid. Octadecanoyl-[acyl-carrier protein] + H2O <=> Acyl-carrier protein + Octadecanoic acid (R08163, EC 3.1.2.14). Catalysed by fatty acyl-ACP thioesterase A: FATA (105954420).
* Octanoyl-[acp] <=> Octanoic acid. Octanoyl-[acp] + H2O <=> Acyl-carrier protein + Octanoic acid (R08157, EC 3.1.2.21). Catalysed by fatty acyl-ACP thioesterase B: 105951633, FATB.
* Decanoyl-[acp] <=> Decanoic acid. Decanoyl-[acp] + H2O <=> Acyl-carrier protein + Decanoic acid (R08158, EC 3.1.2.21). Catalysed by fatty acyl-ACP thioesterase B: 105951633, FATB.
* Tetradecanoyl-[acp] <=> Tetradecanoic acid. Tetradecanoyl-[acp] + H2O <=> Acyl-carrier protein + Tetradecanoic acid (R08159, EC 3.1.2.14). Catalysed by fatty acyl-ACP thioesterase B: 105951633, FATB.
* Hexadecanoyl-[acp] <=> Hexadecanoic acid. Hexadecanoyl-[acp] + H2O <=> Acyl-carrier protein + Hexadecanoic acid (R01706, EC 3.1.2.14). Catalysed by fatty acyl-ACP thioesterase B: 105951633, FATB.
* Hexadecanoic acid <=> Palmitoyl-CoA. Palmitoyl-CoA + H2O <=> CoA + Hexadecanoic acid (R01274, EC 3.1.2.2, 3.1.2.22). Catalysed by acyl-coenzyme A thioesterase 1/2/4: 105960549; palmitoyl-protein thioesterase: 105948609, 105948610, 105948611, 105948662, 105963645.
* Palmitoyl-CoA + Retinol <=> CoA + Retinyl palmitate (R02367, EC 2.3.1.76). Catalysed by diacylglycerol O-acyltransferase 1: TAG1.
* Retinol <=> Retinal. Retinol + NAD+ <=> Retinal + NADH + H+ (R02124, EC 1.1.1.1). Catalysed by alcohol dehydrogenase: 105960042, 105975019; S-(hydroxymethyl)glutathione dehydrogenase / alcohol dehydrogenase: HOT5 (105950203), 105950802, 105958776, 105977073.
* Links beta-Carotene and Zeaxanthin. beta-Carotene + 4 Reduced ferredoxin + 2 H+ + 2 Oxygen <=> Zeaxanthin + 4 Oxidized ferredoxin + 2 H2O (R09747, EC 1.14.15.24). Catalysed by beta-carotene 3-hydroxylase: 105971900, 105977848.
* Links Retinol and Retinyl ester. Acyl-CoA + Retinol <=> CoA + Retinyl ester (R02366, EC 2.3.1.76). Catalysed by diacylglycerol O-acyltransferase 1: TAG1.
* 11-cis-Retinol <=> 11-cis-Retinyl palmitate. Palmitoyl-CoA + 11-cis-Retinol <=> CoA + 11-cis-Retinyl palmitate (R08381, EC 2.3.1.76). Catalysed by diacylglycerol O-acyltransferase 1: TAG1.
* Retinol <=> Retinal. Retinol + NADP+ <=> Retinal + NADPH + H+ (R08379, EC 1.1.1.300, 1.1.1.-). Catalysed by dehydrogenase/reductase SDR family member 4: IBR1 (105962209).
* Hexadecanoic acid <=> 16-Hydroxypalmitate. Hexadecanoic acid + [Reduced NADPH---hemoprotein reductase] + Oxygen <=> 16-Hydroxypalmitate + [Oxidized NADPH---hemoprotein reductase] + H2O (R09451, EC 1.14.14.80, 1.14.-.-). Catalysed by fatty acid omega-hydroxylase: 105963824; long-chain fatty acid omega-monooxygenase: CYP704B1 (105967553).
* CoA <=> Acyl-carrier protein. CoA + Apo-[acyl-carrier protein] <=> Adenosine 3',5'-bisphosphate + Acyl-carrier protein (R01625, EC 2.7.8.-). Catalysed by 4'-phosphopantetheinyl transferase: 105958288, 105960102.
* Pantetheine 4'-phosphate <=> Dephospho-CoA. Dephospho-CoA + H2O <=> Pantetheine 4'-phosphate + AMP (R03036, EC 3.6.1.9). Catalysed by ectonucleotide pyrophosphatase/phosphodiesterase family member 1/3: 105966404, 105968559, 105968831.
* Hexadecanoyl-[acp] <=> Hexadecenoyl-[acyl-carrier protein]. Hexadecanoyl-[acp] + 2 Reduced ferredoxin + Oxygen + 2 H+ <=> Hexadecenoyl-[acyl-carrier protein] + 2 Oxidized ferredoxin + 2 H2O (R08161, EC 1.14.19.2). Catalysed by acyl-[acyl-carrier protein] desaturase: 105953974, 105955466, 105955628, 105959499, 105959500.
* Hexadecenoyl-[acyl-carrier protein] <=> (9Z)-Hexadecenoic acid. Hexadecenoyl-[acyl-carrier protein] + H2O <=> Acyl-carrier protein + (9Z)-Hexadecenoic acid (R08162, EC 3.1.2.14). Catalysed by fatty acyl-ACP thioesterase A: FATA.
* Acetyl-CoA <=> Malonyl-CoA. Malonyl-CoA <=> Acetyl-CoA + CO2 (R00233, EC 4.1.1.9). Catalysed by malonyl-CoA decarboxylase: 105962218.
* Malonyl-CoA <=> Very-long-chain 3-oxoacyl-CoA. Very-long-chain acyl-CoA + Malonyl-CoA <=> Very-long-chain 3-oxoacyl-CoA + CO2 + CoA (R10825, EC 2.3.1.199). Catalysed by 3-ketoacyl-CoA synthase: 105949174, 105952348, 105953274, 105953277, 105955394, KCS3 (105959167), 105961105, 105961299, KCS1 (105963951), KCS4 (105966073), 105968106, 105969896, 105969899, KCS7 (105970067), 105971935, 105974299, KCS10 (105975204), KCS11 (105975300).
* Acetoacetyl-CoA <=> (S)-3-Hydroxybutanoyl-CoA. (S)-3-Hydroxybutanoyl-CoA + NADP+ <=> Acetoacetyl-CoA + NADPH + H+ (R01976, EC 1.1.1.157). Catalysed by 3-hydroxybutyryl-CoA dehydrogenase: 105967761.
* beta-Sitosterol <=> Stigmasterol. beta-Sitosterol + NADPH + H+ + Oxygen <=> Stigmasterol + NADP+ + 2 H2O (R07489, EC 1.14.19.41). Catalysed by sterol 22-desaturase: CYP710A1 (105951371).
* Episterol <=> 5,7,24(28)-Ergostatrienol. Episterol + 2 Ferrocytochrome b5 + Oxygen + 2 H+ <=> 5,7,24(28)-Ergostatrienol + 2 Ferricytochrome b5 + 2 H2O (R07505). Catalysed by Delta7-sterol 5-desaturase: 105974146, 105976020.
* 24-Methylenecholesterol <=> 24-epi-Campesterol. 24-Methylenecholesterol + NADPH + H+ <=> 24-epi-Campesterol + NADP+ (R11096, EC 1.3.1.-). Catalysed by Delta24-sterol reductase: DWF1.
* 24-epi-Campesterol <=> Brassicasterol. 24-epi-Campesterol + NADPH + H+ + Oxygen <=> Brassicasterol + NADP+ + 2 H2O (R11097, EC 1.14.19.41). Catalysed by sterol 22-desaturase: CYP710A1.
* Carnosine <=> beta-Alanyl-N(pi)-methyl-L-histidine. S-Adenosyl-L-methionine + Carnosine <=> S-Adenosyl-L-homocysteine + beta-Alanyl-N(pi)-methyl-L-histidine (R02144, EC 2.1.1.22). Catalysed by carnosine N-methyltransferase: 105964868.
* Methylmalonate <=> (R)-Methylmalonyl-CoA. Methylmalonate + CoA + ATP <=> (R)-Methylmalonyl-CoA + AMP + Diphosphate (R03383, EC 6.2.1.-). Catalysed by malonyl-CoA/methylmalonyl-CoA synthetase: AAE13 (105975855).
* Propanoyl-CoA <=> 2-Methylacetoacetyl-CoA. Propanoyl-CoA + Acetyl-CoA <=> CoA + 2-Methylacetoacetyl-CoA (R00927, EC 2.3.1.16). Catalysed by acetyl-CoA acyltransferase 1: 105950175, PKT4.
* Propanoyl-CoA <=> Enzyme N6-(S-propyldihydrolipoyl)lysine. Propanoyl-CoA + Enzyme N6-(dihydrolipoyl)lysine <=> CoA + Enzyme N6-(S-propyldihydrolipoyl)lysine (R10998, EC 2.3.1.168). Catalysed by 2-oxoisovalerate dehydrogenase E2 component (dihydrolipoyl transacylase): BCE2.
* L-Glutamate <=> L-Glutamine. L-Glutamine + H2O <=> L-Glutamate + Ammonia (R00256, EC 6.3.5.5). Catalysed by carbamoyl-phosphate synthase large subunit: CARB; carbamoyl-phosphate synthase small subunit: CARA.
* 2-Oxoglutaramate <=> 2-Oxoglutarate. 2-Oxoglutaramate + H2O <=> 2-Oxoglutarate + Ammonia (R00269, EC 3.5.1.3). Catalysed by omega-amidase: 105967193, 105968141, 105975574.
* 2-Oxoglutarate <=> L-Glutamate. 2 L-Glutamate + NAD+ <=> L-Glutamine + 2-Oxoglutarate + NADH + H+ (R00093, EC 1.4.1.14). Catalysed by glutamate synthase (NADH): GLT1 (105971643).
* L-Glutamate <=> (S)-1-Pyrroline-5-carboxylate. (S)-1-Pyrroline-5-carboxylate + NAD+ + 2 H2O <=> L-Glutamate + NADH + H+ (R00707, EC 1.2.1.88). Catalysed by 1-pyrroline-5-carboxylate dehydrogenase: ALDH12A1.
* 2-Oxoglutarate <=> L-Glutamate. L-Glutamate + NAD+ + H2O <=> 2-Oxoglutarate + Ammonia + NADH + H+ (R00243, EC 1.4.1.3). Catalysed by glutamate dehydrogenase (NAD(P)+): GDH1, 105960356, 105977851.
* Glyoxylate <=> Glycolate. Glycolate + NADP+ <=> Glyoxylate + NADPH + H+ (R00465, EC 1.1.1.79). Catalysed by glyoxylate/hydroxypyruvate reductase: 105956205, 105975670; glyoxylate/succinic semialdehyde reductase: GLYR1, GLYR2.
* (4R)-4-Hydroxy-2-oxoglutarate <=> L-erythro-4-Hydroxyglutamate. L-erythro-4-Hydroxyglutamate + 2-Oxoglutarate <=> (4R)-4-Hydroxy-2-oxoglutarate + L-Glutamate (R05052, EC 2.6.1.1). Catalysed by aspartate aminotransferase, chloroplastic: ASP5; aspartate aminotransferase, cytoplasmic: 105962956, ASP3; aspartate aminotransferase, mitochondrial: ASP1.
* L-erythro-4-Hydroxyglutamate <=> L-1-Pyrroline-3-hydroxy-5-carboxylate. L-1-Pyrroline-3-hydroxy-5-carboxylate + NAD+ + 2 H2O <=> L-erythro-4-Hydroxyglutamate + NADH + H+ (R04444, EC 1.2.1.88). Catalysed by 1-pyrroline-5-carboxylate dehydrogenase: ALDH12A1.
* L-erythro-4-Hydroxyglutamate <=> L-1-Pyrroline-3-hydroxy-5-carboxylate. L-1-Pyrroline-3-hydroxy-5-carboxylate + NADP+ + 2 H2O <=> L-erythro-4-Hydroxyglutamate + NADPH + H+ (R04445, EC 1.2.1.88). Catalysed by 1-pyrroline-5-carboxylate dehydrogenase: ALDH12A1.
* L-erythro-4-Hydroxyglutamate <=> L-4-Hydroxyglutamate semialdehyde. L-erythro-4-Hydroxyglutamate + NADH + H+ <=> L-4-Hydroxyglutamate semialdehyde + NAD+ + H2O (R05051, EC 1.2.1.88). Catalysed by 1-pyrroline-5-carboxylate dehydrogenase: ALDH12A1.
* L-Serine + Glyoxylate <=> Glycine + Hydroxypyruvate. L-Serine + Pyruvate <=> Hydroxypyruvate + L-Alanine (R00585, EC 2.6.1.51). Catalysed by alanine-glyoxylate transaminase / serine-glyoxylate transaminase / serine-pyruvate transaminase: AGT.
* Pyridoxine <=> Pyridoxine phosphate. ATP + Pyridoxine <=> ADP + Pyridoxine phosphate (R01909, EC 2.7.1.35). Catalysed by pyridoxine kinase: 105975203, 105976863.
* Pyridoxine <=> Pyridoxine phosphate. Pyridoxine + Orthophosphate <=> Pyridoxine phosphate + H2O (R01911, EC 3.1.3.74). Catalysed by pyridoxal phosphate phosphatase PHOSPHO2: 105949249, 105968498, 105975559.
* Glycine <=> L-Threonine. L-Threonine <=> Glycine + Acetaldehyde (R00751, EC 4.1.2.48). Catalysed by threonine aldolase: THA2 (105977573).
* Hydrogen cyanide + L-Cysteine <=> 3-Cyano-L-alanine. L-Cysteine + Hydrogen cyanide <=> Hydrogen sulfide + 3-Cyano-L-alanine (R03524, EC 4.4.1.9). Catalysed by L-3-cyanoalanine synthase/ cysteine synthase: CYSC1.
* 3-Cyano-L-alanine <=> L-Aspartate. 3-Cyano-L-alanine + 2 H2O <=> L-Aspartate + Ammonia (R00486, EC 3.5.5.4). Catalysed by beta-cyano-L-alanine hydratase/nitrilase: NIT4 (105970138).
* Acetate <=> Acetyl adenylate. ATP + Acetate <=> Diphosphate + Acetyl adenylate (R00316, EC 6.2.1.1). Catalysed by acetyl-CoA synthetase: ACS; acetate/butyrate---CoA ligase: 105949018, 105960781.
* Acetyl adenylate <=> Acetyl-CoA. Acetyl adenylate + CoA <=> AMP + Acetyl-CoA (R00236, EC 6.2.1.1). Catalysed by acetyl-CoA synthetase: ACS; acetate/butyrate---CoA ligase: 105949018, 105960781.
* Acetaldehyde <=> Acetate. Acetaldehyde + NAD+ + H2O <=> Acetate + NADH + H+ (R00710, EC 1.2.1.3). Catalysed by aldehyde dehydrogenase (NAD+): 105952211, 105964154, 105964845, ALDH3F1, ALDH3H1, 105974327, 105974754; aldehyde dehydrogenase family 7 member A1: 105955918, 105975985.
* (R)-Lactate <=> Methylglyoxal. (R)-Lactate <=> Methylglyoxal + H2O (R09796, EC 4.2.1.130). Catalysed by D-lactate dehydratase: DJ1D (105961840).
* Pyruvate <=> (R)-Lactate. (R)-Lactate + 2 Ferricytochrome c <=> Pyruvate + 2 Ferrocytochrome c + 2 H+ (R00197, EC 1.1.2.4). Catalysed by D-lactate dehydrogenase (cytochrome): 105950010.
* Acetyl phosphate <=> Acetate. Acetyl phosphate + H2O <=> Acetate + Orthophosphate (R00317, EC 3.6.1.7). Catalysed by acylphosphatase: 105956552.
* Pyruvate <=> Acetyl-CoA. Pyruvate + CoA + NAD+ <=> Acetyl-CoA + CO2 + NADH + H+ (R00209, EC 1.2.1.104). Catalysed by pyruvate dehydrogenase E1 component subunit alpha: 105950488, 105967541, 105974673; pyruvate dehydrogenase E1 component subunit beta: 105951661, 105957102, 105962953, 105967722, 105973491; dihydrolipoyl dehydrogenase: 105949063, 105954684, 105960526, 105962785, 105962813; pyruvate dehydrogenase E2 component (dihydrolipoyllysine-residue acetyltransferase): 105949833, LTA2 (105954100), 105966107, EMB3003 (105974387), 105975925, LTA3 (105977636).
* Pyruvate <=> (S)-Lactate. (S)-Lactate + NAD+ <=> Pyruvate + NADH + H+ (R00703, EC 1.1.1.27). Catalysed by L-lactate dehydrogenase: 105963250.
* Pyruvate <=> L-Cysteine. L-Cysteine + H2O <=> Hydrogen sulfide + Pyruvate + Ammonia (R00782, EC 4.4.1.13, 4.4.1.28). Catalysed by cysteine-S-conjugate beta-lyase: 105976675; L-cysteine desulfhydrase: LCD (105955674), 105960205, 105961793, 105972775, 105978147.
* L-Cystine <=> Thiocysteine. L-Cystine + H2O <=> Pyruvate + Ammonia + Thiocysteine (R02408, EC 4.4.1.13). Catalysed by cysteine-S-conjugate beta-lyase: 105976675.
* L-Cysteate <=> 3-Sulfopyruvate. L-Cysteate + 2-Oxoglutarate <=> 3-Sulfopyruvate + L-Glutamate (R02433, EC 2.6.1.1). Catalysed by aspartate aminotransferase, chloroplastic: ASP5; aspartate aminotransferase, cytoplasmic: 105962956, ASP3; aspartate aminotransferase, mitochondrial: ASP1.
* Pyruvate <=> Mercaptopyruvate. Mercaptopyruvate + Thioredoxin <=> Hydrogen sulfide + Pyruvate + Thioredoxin disulfide (R03105, EC 2.8.1.2). Catalysed by thiosulfate/3-mercaptopyruvate sulfurtransferase: 105962143, 105969139.
* D-Cysteine <=> Pyruvate. D-Cysteine + H2O <=> Hydrogen sulfide + Ammonia + Pyruvate (R01874, EC 4.4.1.15). Catalysed by D-cysteine desulfhydrase: 105965562, D-CDES (105975084).
* 3-Sulfinylpyruvate <=> 3-Sulfino-L-alanine. 3-Sulfino-L-alanine + 2-Oxoglutarate <=> 3-Sulfinylpyruvate + L-Glutamate (R02619, EC 2.6.1.1). Catalysed by aspartate aminotransferase, chloroplastic: ASP5; aspartate aminotransferase, cytoplasmic: 105962956, ASP3; aspartate aminotransferase, mitochondrial: ASP1.
* L-Cysteine + [Enzyme]-cysteine <=> [Enzyme]-S-sulfanylcysteine. [Enzyme]-cysteine + L-Cysteine <=> [Enzyme]-S-sulfanylcysteine + L-Alanine (R07460, EC 2.8.1.7). Catalysed by cysteine desulfurase: NFS1 (105975032).
* 3-Sulfino-L-alanine <=> Hypotaurine. 3-Sulfino-L-alanine <=> Hypotaurine + CO2 (R02466, EC 4.1.1.15). Catalysed by glutamate decarboxylase: 105950452, 105965109.
* Taurine <=> L-Cysteate. L-Cysteate <=> Taurine + CO2 (R01682, EC 4.1.1.15). Catalysed by glutamate decarboxylase: 105950452, 105965109.
* Hypotaurine <=> Taurine. Hypotaurine + NADPH + H+ + Oxygen <=> Taurine + NADP+ + H2O (R12959, EC 1.8.1.-). Catalysed by dimethylaniline monooxygenase (N-oxide forming) / hypotaurine monooxygenase: 105957395, 105960655, 105965908, FMO1 (105970813).
* Mercaptopyruvate <=> L-Cysteine. L-Cysteine + 2-Oxoglutarate <=> Mercaptopyruvate + Glutamate (R00896, EC 2.6.1.1). Catalysed by aspartate aminotransferase, chloroplastic: ASP5; aspartate aminotransferase, cytoplasmic: 105962956, ASP3; aspartate aminotransferase, mitochondrial: ASP1.
* Phosphoenolpyruvate <=> Pyruvate. Nucleoside triphosphate + Pyruvate <=> NDP + Phosphoenolpyruvate (R02320, EC 2.7.1.40). Catalysed by pyruvate kinase: 105952833, 105954273, 105956735, 105963221, 105967278, 105969625, 105971647, PKP-BETA1, 105973493, 105976638, PKP3, 105977502, 105977665.
* Oxaloacetate <=> L-Aspartate. L-Aspartate + H2O + Oxygen <=> Oxaloacetate + Ammonia + Hydrogen peroxide (R00357, EC 1.4.3.16). Catalysed by L-aspartate oxidase: AO.
* Glyoxylate <=> Glycolate. Glycolate + NAD+ <=> Glyoxylate + NADH + H+ (R00717, EC 1.1.1.29). Catalysed by glycerate dehydrogenase: HPR.
* 2-Oxoglutarate <=> Succinyl-CoA. 2-Oxoglutarate + CoA + NAD+ <=> Succinyl-CoA + CO2 + NADH + H+ (R08549, EC 1.2.1.105). Catalysed by 2-oxoglutarate dehydrogenase E1 component: 105951772, 105957067; dihydrolipoyl dehydrogenase: 105949063, 105954684, 105960526, 105962785, 105962813; 2-oxoglutarate dehydrogenase E2 component (dihydrolipoamide succinyltransferase): 105949201, 105949981.
* trans,trans-Farnesyl diphosphate <=> Squalene. 2 trans,trans-Farnesyl diphosphate + NADPH + H+ <=> Squalene + 2 Diphosphate + NADP+ (R06223, EC 2.5.1.21). Catalysed by farnesyl-diphosphate farnesyltransferase: 105952034, 105957692.
* trans,trans-Farnesyl diphosphate <=> Nerolidol. trans,trans-Farnesyl diphosphate + H2O <=> Nerolidol + Diphosphate (R08374, EC 4.2.3.48). Catalysed by (3S,6E)-nerolidol synthase: 105962255, 105962256.
* Lanosterol <=> 4,4-Dimethyl-5alpha-cholesta-8,14,24-trien-3beta-ol. Lanosterol + 6 Reduced ferredoxin + 6 H+ + 3 Oxygen <=> 4,4-Dimethyl-5alpha-cholesta-8,14,24-trien-3beta-ol + Formate + 6 Oxidized ferredoxin + 4 H2O (R12323, EC 1.14.15.36). Catalysed by sterol 14alpha-demethylase: 105957739, 105968057.
* Zymosterol <=> 5alpha-Cholesta-7,24-dien-3beta-ol (R04804, EC 5.3.3.5). Catalysed by cholestenol Delta-isomerase: HYD1.
* Desmosterol <=> Cholesterol. Cholesterol + NADP+ <=> Desmosterol + H+ + NADPH (R01457, EC 1.3.1.72). Catalysed by Delta24-sterol reductase: DWF1.
* 7-Dehydrodesmosterol <=> 7-Dehydrocholesterol. 7-Dehydrodesmosterol + NADPH + H+ <=> 7-Dehydrocholesterol + NADP+ (R07507, EC 1.3.1.72). Catalysed by Delta24-sterol reductase: DWF1.
* Lathosterol <=> 5alpha-Cholesta-7,24-dien-3beta-ol. Lathosterol + NADP+ <=> 5alpha-Cholesta-7,24-dien-3beta-ol + NADPH + H+ (R05703, EC 1.3.1.72). Catalysed by Delta24-sterol reductase: DWF1.
* 2-Methylpropanoyl-CoA <=> 2-Methylprop-2-enoyl-CoA. 2-Methylpropanoyl-CoA + Acceptor <=> 2-Methylprop-2-enoyl-CoA + Reduced acceptor (R02661, EC 1.3.8.7). Catalysed by acyl-CoA dehydrogenase: IBR3.
* 2-Methylprop-2-enoyl-CoA <=> (S)-3-Hydroxyisobutyryl-CoA. 2-Methylprop-2-enoyl-CoA + H2O <=> (S)-3-Hydroxyisobutyryl-CoA (R04224, EC 4.2.1.17). Catalysed by enoyl-CoA hydratase: ECHIA.
* (S)-3-Hydroxyisobutyryl-CoA <=> (S)-3-Hydroxyisobutyrate. (S)-3-Hydroxyisobutyryl-CoA + H2O <=> CoA + (S)-3-Hydroxyisobutyrate (R05064, EC 3.1.2.4). Catalysed by 3-hydroxyisobutyryl-CoA hydrolase: 105952435, 105961786, 105963662, 105967244, 105974038.
* (S)-3-Hydroxyisobutyrate <=> (S)-Methylmalonate semialdehyde. (S)-3-Hydroxyisobutyrate + NAD+ <=> (S)-Methylmalonate semialdehyde + NADH + H+ (R05066, EC 1.1.1.31). Catalysed by 3-hydroxyisobutyrate dehydrogenase: 105969293, 105969956; 3-hydroxyisobutyrate/3-hydroxypropionate dehydrogenase: 105948759.
* (S)-Methylmalonate semialdehyde <=> Propanoyl-CoA. (S)-Methylmalonate semialdehyde + CoA + NAD+ <=> Propanoyl-CoA + CO2 + NADH + H+ (R00935, EC 1.2.1.27). Catalysed by malonate-semialdehyde dehydrogenase (acetylating) / methylmalonate-semialdehyde dehydrogenase: ALDH6B2, 105949615.

Name of this pathway: Metabolic pathways - Erythranthe guttata (spotted monkey flower)
KEGG pathway egt01100
